Ubiquinone and other terpenoid-quinone biosynthesis in an organism or community that the file does not name
Subsystem of gapfilled_cpd00017_c0 (C-CoMP-STC/GEM-mit1002), a genome-scale metabolic model of an organism or community that the file does not name. It holds 11 reactions and 12 genes.
The model file names no subsystems; reactions are grouped by the subsystem or pathway that their identifiers have in BiGG, VMH, KEGG or MetaCyc, so a group may be only a fragment of its pathway.

1. L-Tyrosine:2-oxoglutarate aminotransferase, EC 2.6.1.1, 2.6.1.5, 2.6.1.57
   2-Oxoglutarate + L-Tyrosine <-> L-Glutamate + p-hydroxyphenylpyruvate  (cytosol)
   Genes: 2548 or 2073 or 2183

2. 4-Hydroxyphenylpyruvate:oxygen oxidoreductase (hydroxylating,decarboxylating), EC 1.13.11.27
   O2 + p-hydroxyphenylpyruvate -> CO2 + Homogentisate  (cytosol)
   Genes: 1490

3. chorismate pyruvate-lyase (4-hydroxybenzoate-forming), EC 4.1.3.40
   Chorismate -> Pyruvate + 4-Hydroxybenzoate  (cytosol)
   Genes: 64

4. solanesyl-diphosphate:4-hydroxybenzoate nonaprenyltransferase, EC 2.5.1.39
   4-Hydroxybenzoate + Solanesyl diphosphate -> PPi + H+ + Nonaprenyl-4-hydroxybenzoate  (cytosol)
   Genes: 65

5. all-trans-octaprenyl-diphosphate:4-hydroxybenzoate 3-octaprenyltransferase, EC 2.5.1.-, 2.5.1.39
   4-Hydroxybenzoate + Farnesylfarnesylgeraniol -> PPi + H+ + 3-Octaprenyl-4-hydroxybenzoate  (cytosol)
   Genes: 65

6. 3-octaprenyl-4-hydroxybenzoate carboxy-lyase, EC 4.1.1.-
   H+ + 3-Octaprenyl-4-hydroxybenzoate -> CO2 + 2-Octaprenylphenol  (cytosol)
   Genes: 3497

7. rxn03394, EC 1.14.13.-
   NADPH + O2 + H+ + 2-Octaprenylphenol -> H2O + NADP + 2-Octaprenyl-6-hydroxyphenol  (cytosol)
   Genes: 2881

8. S-adenosyl-L-methionine:3-(all-trans-octaprenyl)benzene-1,2-diol 2-O-methyltransferase, EC 2.1.1.222
   S-Adenosyl-L-methionine + 2-Octaprenyl-6-hydroxyphenol <-> S-Adenosyl-homocysteine + H+ + 2-Octaprenyl-6-methoxyphenol  (cytosol)
   Genes: 3656 or 2109 or 3656 or 2109

9. 3-demethylubiquinone-9 3-o-methyltransferase, EC 2.1.1.64
   S-Adenosyl-L-methionine + 2-Octaprenyl-3-methyl-5-hydroxy-6-methoxy-1,4-benzoquinone <-> S-Adenosyl-homocysteine + H+ + Ubiquinone-8  (cytosol)
   Genes: 3656 or 2109 or 3656 or 2109

10. rxn03396, EC 1.14.13.-
   NADPH + O2 + 2-Octaprenyl-6-methoxyphenol -> H2O + NADP + H+ + 2-Octaprenyl-6-methoxy-1,4-benzoquinone  (cytosol)
   Genes: 2882

11. 2-Octaprenyl-3-methyl-6-methoxy-1,4-benzoquinone ,NADPH2:oxygen oxidoreductase, EC 1.14.13.-
   NADPH + O2 + H+ + 2-Octaprenyl-3-methyl-6-methoxy-1,4-benzoquinone -> H2O + NADP + 2-Octaprenyl-3-methyl-5-hydroxy-6-methoxy-1,4-benzoquinone  (cytosol)
   Genes: 1428

Genes: 3656, 2109, 65, 2548, 2073, 2183, 64, 1428, 1490, 3497, 2881, 2882